# Microbial metabolism in diverse environments - Sphaerochaeta associata
KEGG pathway sass01120
Organism: Sphaerochaeta associata (Prokaryotes > Bacteria > Spirochaetota > Sphaerochaeta)
Derived from the reference map by orthology, which does not show that the pathway is active here.
Class: Pathway map

## Pentose phosphate pathway (Pentose phosphate cycle) (module M00004, complete in this genome)
Step 1: beta-D-Glucose 6-phosphate <=> D-Glucono-1,5-lactone 6-phosphate. beta-D-Glucose 6-phosphate + NADP+ <=> D-Glucono-1,5-lactone 6-phosphate + NADPH + H+ (R02736, EC 1.1.1.363, 1.1.1.49). Catalysed by glucose-6-phosphate 1-dehydrogenase: MUG09_07380. Alternatively: beta-D-Glucose 6-phosphate + NAD+ <=> D-Glucono-1,5-lactone 6-phosphate + NADH + H+ (R10907, EC 1.1.1.363). Catalysed by glucose-6-phosphate 1-dehydrogenase: MUG09_07380.
Step 2: D-Glucono-1,5-lactone 6-phosphate <=> 6-Phospho-D-gluconate. D-Glucono-1,5-lactone 6-phosphate + H2O <=> 6-Phospho-D-gluconate (R02035, EC 3.1.1.31). Catalysed by 6-phosphogluconolactonase: MUG09_07385; 6-phosphogluconolactonase: MUG09_08800.
Step 3: 6-Phospho-D-gluconate <=> D-Ribulose 5-phosphate. 6-Phospho-D-gluconate + NADP+ <=> D-Ribulose 5-phosphate + CO2 + NADPH + H+ (R01528, EC 1.1.1.44). Catalysed by 6-phosphogluconate dehydrogenase: gnd (MUG09_03090). Alternatively: 6-Phospho-D-gluconate + NAD+ <=> D-Ribulose 5-phosphate + CO2 + NADH + H+ (R10221, EC 1.1.1.343). Catalysed by 6-phosphogluconate dehydrogenase: gnd.
Step 4: D-Ribulose 5-phosphate <=> D-Xylulose 5-phosphate (R01529, EC 5.1.3.1). Catalysed by ribulose-phosphate 3-epimerase: MUG09_00395, rpe (MUG09_07690).
Step 5: From the product of step 3: D-Ribulose 5-phosphate <=> D-Ribose 5-phosphate. D-Ribose 5-phosphate <=> D-Ribulose 5-phosphate (R01056, EC 5.3.1.6). Catalysed by ribose 5-phosphate isomerase B: MUG09_11555, MUG09_12475.
Step 6: D-Ribose 5-phosphate + D-Xylulose 5-phosphate <=> Sedoheptulose 7-phosphate + D-Glyceraldehyde 3-phosphate. Sedoheptulose 7-phosphate + D-Glyceraldehyde 3-phosphate <=> D-Ribose 5-phosphate + D-Xylulose 5-phosphate (R01641, EC 2.2.1.1). Catalysed by transketolase: MUG09_00265, MUG09_00270, MUG09_02965, MUG09_02970, MUG09_04185, MUG09_12465, MUG09_12470, tkt (MUG09_14335), MUG09_15755, MUG09_15760, MUG09_15875, MUG09_15880.
Step 7: Sedoheptulose 7-phosphate + D-Glyceraldehyde 3-phosphate <=> D-Erythrose 4-phosphate + D-Fructose 6-phosphate (R08575, EC 2.2.1.2). Catalysed by transaldolase: MUG09_00290.
Step 8: D-Erythrose 4-phosphate + D-Xylulose 5-phosphate <=> D-Fructose 6-phosphate + D-Glyceraldehyde 3-phosphate. D-Fructose 6-phosphate + D-Glyceraldehyde 3-phosphate <=> D-Erythrose 4-phosphate + D-Xylulose 5-phosphate (R01067, EC 2.2.1.1). Catalysed by transketolase: MUG09_00265, MUG09_00270, MUG09_02965, MUG09_02970, MUG09_04185, MUG09_12465, MUG09_12470, tkt, MUG09_15755, MUG09_15760, MUG09_15875, MUG09_15880.
Step 9: D-Fructose 6-phosphate <=> alpha-D-Glucose 6-phosphate. alpha-D-Glucose 6-phosphate <=> D-Fructose 6-phosphate (R13199, EC 5.3.1.9). Catalysed by glucose-6-phosphate isomerase: MUG09_15535.
Step 10: alpha-D-Glucose 6-phosphate <=> beta-D-Glucose 6-phosphate (R02739, EC 5.1.3.15, 5.3.1.9). Catalysed by glucose-6-phosphate 1-epimerase: MUG09_13850; glucose-6-phosphate isomerase: MUG09_15535.

## Galacturonate degradation, bacteria, galacturonate => pyruvate + glyceraldehyde-3P (module M00631, complete in this genome)
Step 1: D-Galacturonate <=> D-Tagaturonate (R01983, EC 5.3.1.12). Catalysed by glucuronate isomerase: uxaC (MUG09_13525), uxaC (MUG09_16115).
Step 2: D-Tagaturonate <=> D-Altronate. D-Altronate + NAD+ <=> D-Tagaturonate + NADH + H+ (R02555, EC 1.1.1.58). Catalysed by tagaturonate reductase: MUG09_16105.
Step 3: D-Altronate <=> 2-Dehydro-3-deoxy-D-gluconate. D-Altronate <=> 2-Dehydro-3-deoxy-D-gluconate + H2O (R01540, EC 4.2.1.7). Catalysed by altronate hydrolase: MUG09_16110; altronate dehydratase small subunit: MUG09_14360; altronate dehydratase large subunit: MUG09_13535, MUG09_14355.
Step 4: 2-Dehydro-3-deoxy-D-gluconate <=> 2-Dehydro-3-deoxy-6-phospho-D-gluconate. ATP + 2-Dehydro-3-deoxy-D-gluconate <=> ADP + 2-Dehydro-3-deoxy-6-phospho-D-gluconate (R01541, EC 2.7.1.45). Catalysed by 2-dehydro-3-deoxygluconokinase: MUG09_03085, MUG09_16160.
Step 5: 2-Dehydro-3-deoxy-6-phospho-D-gluconate <=> Pyruvate + D-Glyceraldehyde 3-phosphate. 2-Dehydro-3-deoxy-6-phospho-D-gluconate <=> D-Glyceraldehyde 3-phosphate + Pyruvate (R05605, EC 4.1.2.14). Catalysed by 2-dehydro-3-deoxyphosphogluconate aldolase / (4S)-4-hydroxy-2-oxoglutarate aldolase: MUG09_14735, eda (MUG09_16165).

## Phosphate acetyltransferase-acetate kinase pathway, acetyl-CoA => acetate (module M00579, complete in this genome)
Step 1: Acetyl-CoA <=> Acetyl phosphate. Acetyl-CoA + Orthophosphate <=> CoA + Acetyl phosphate (R00230, EC 2.3.1.8). Catalysed by phosphate acetyltransferase: pta (MUG09_10655).
Step 2: Acetyl phosphate <=> Acetate. ATP + Acetate <=> ADP + Acetyl phosphate (R00315, EC 2.7.2.1). Catalysed by acetate kinase: MUG09_09350.

## CAM (Crassulacean acid metabolism), light (module M00169, complete in this genome)
Step 1: (S)-Malate <=> Pyruvate + CO2. (S)-Malate + NADP+ <=> Pyruvate + CO2 + NADPH + H+ (R00216, EC 1.1.1.40). Catalysed by malate dehydrogenase (oxaloacetate-decarboxylating)(NADP+): MUG09_03725.
Step 2: Pyruvate <=> Phosphoenolpyruvate. ATP + Pyruvate + Orthophosphate <=> AMP + Phosphoenolpyruvate + Diphosphate (R00206, EC 2.7.9.1). Catalysed by pyruvate, orthophosphate dikinase: ppdK (MUG09_07200).

## Reductive pentose phosphate cycle (Calvin cycle) (module M00165, partly present)
Step 1: CO2 + D-Ribulose 1,5-bisphosphate <=> 3-Phospho-D-glycerate. Reaction R00024. No gene is listed for this step.
Step 2: 3-Phospho-D-glycerate <=> 3-Phospho-D-glyceroyl phosphate. ATP + 3-Phospho-D-glycerate <=> ADP + 3-Phospho-D-glyceroyl phosphate (R01512, EC 2.7.2.3). Catalysed by phosphoglycerate kinase: MUG09_02785, MUG09_07975.
Step 3: 3-Phospho-D-glyceroyl phosphate <=> D-Glyceraldehyde 3-phosphate. D-Glyceraldehyde 3-phosphate + Orthophosphate + NAD+ <=> 3-Phospho-D-glyceroyl phosphate + NADH + H+ (R01061, EC 1.2.1.12, 1.2.1.59). Catalysed by glyceraldehyde 3-phosphate dehydrogenase (phosphorylating): gap (MUG09_07980); glyceraldehyde-3-phosphate dehydrogenase (NAD(P)+) (phosphorylating): MUG09_02790. Alternatively: D-Glyceraldehyde 3-phosphate + Orthophosphate + NADP+ <=> 3-Phospho-D-glyceroyl phosphate + NADPH + H+ (R01063, EC 1.2.1.59). Catalysed by glyceraldehyde-3-phosphate dehydrogenase (NAD(P)+) (phosphorylating): MUG09_02790.
Step 4: D-Glyceraldehyde 3-phosphate <=> Glycerone phosphate (R01015, EC 5.3.1.1). Catalysed by triosephosphate isomerase (TIM): tpiA (MUG09_07970).
Step 5: D-Glyceraldehyde 3-phosphate + Glycerone phosphate <=> D-Fructose 1,6-bisphosphate. D-Fructose 1,6-bisphosphate <=> Glycerone phosphate + D-Glyceraldehyde 3-phosphate (R01068, EC 4.1.2.13). Catalysed by fructose-bisphosphate aldolase, class II: MUG09_10150, MUG09_16185, MUG09_16280.
Step 6: D-Fructose 1,6-bisphosphate <=> D-Fructose 6-phosphate. Reaction R00762. No gene is listed for this step.
Step 7: D-Fructose 6-phosphate + D-Glyceraldehyde 3-phosphate <=> D-Erythrose 4-phosphate + D-Xylulose 5-phosphate. Reaction R01067 (MUG09_00265, MUG09_00270, MUG09_02965, MUG09_02970, MUG09_04185, MUG09_12465, MUG09_12470, tkt, MUG09_15755, MUG09_15760, MUG09_15875, MUG09_15880), as in step 8 of module M00004.
Step 8: D-Erythrose 4-phosphate + Glycerone phosphate <=> Sedoheptulose 1,7-bisphosphate. Sedoheptulose 1,7-bisphosphate <=> Glycerone phosphate + D-Erythrose 4-phosphate (R01829, EC 4.1.2.13). Catalysed by fructose-bisphosphate aldolase, class II: MUG09_10150, MUG09_16185, MUG09_16280.
Step 9: From the product of step 7: D-Erythrose 4-phosphate + D-Fructose 6-phosphate <=> Sedoheptulose 7-phosphate + D-Glyceraldehyde 3-phosphate. Reaction R08575 (MUG09_00290), as in step 7 of module M00004.
Step 10: From the product of step 8: Sedoheptulose 1,7-bisphosphate <=> Sedoheptulose 7-phosphate. Reaction R01845. No gene is listed for this step.
Step 11: Sedoheptulose 7-phosphate + D-Glyceraldehyde 3-phosphate <=> D-Ribose 5-phosphate + D-Xylulose 5-phosphate. Reaction R01641 (MUG09_00265, MUG09_00270, MUG09_02965, MUG09_02970, MUG09_04185, MUG09_12465, MUG09_12470, tkt, MUG09_15755, MUG09_15760, MUG09_15875, MUG09_15880), as in step 6 of module M00004.
Step 12: D-Ribose 5-phosphate <=> D-Ribulose 5-phosphate. Reaction R01056 (MUG09_11555, MUG09_12475), as in step 5 of module M00004.
Step 13: From the product of step 11: D-Xylulose 5-phosphate <=> D-Ribulose 5-phosphate. Reaction R01529 (MUG09_00395, rpe), as in step 4 of module M00004.
Step 14: D-Ribulose 5-phosphate <=> D-Ribulose 1,5-bisphosphate. Reaction R01523. No gene is listed for this step.

## Ectoine biosynthesis, aspartate => ectoine (module M00033, partly present)
Step 1: L-Aspartate <=> 4-Phospho-L-aspartate. ATP + L-Aspartate <=> ADP + 4-Phospho-L-aspartate (R00480, EC 2.7.2.4). Catalysed by aspartate kinase: MUG09_04865; bifunctional aspartokinase / homoserine dehydrogenase 1: thrA (MUG09_09565).
Step 2: 4-Phospho-L-aspartate <=> L-Aspartate 4-semialdehyde. L-Aspartate 4-semialdehyde + Orthophosphate + NADP+ <=> 4-Phospho-L-aspartate + NADPH + H+ (R02291, EC 1.2.1.11). Catalysed by aspartate-semialdehyde dehydrogenase: MUG09_06225, asd (MUG09_14595).
Step 3: L-Aspartate 4-semialdehyde <=> L-2,4-Diaminobutanoate. L-Glutamate + L-Aspartate 4-semialdehyde <=> 2-Oxoglutarate + L-2,4-Diaminobutanoate (R06977, EC 2.6.1.76). Catalysed by diaminobutyrate-2-oxoglutarate transaminase: MUG09_08825.
Step 4: L-2,4-Diaminobutanoate <=> N(gamma)-Acetyldiaminobutyrate. Reaction R06978. No gene is listed for this step.
Step 5: N(gamma)-Acetyldiaminobutyrate <=> Ectoine. Reaction R06979. No gene is listed for this step.

## Further reactions
- Acetyl-CoA <=> Malonyl-CoA. ATP + Acetyl-CoA + HCO3- <=> ADP + Orthophosphate + Malonyl-CoA (R00742, EC 6.4.1.2). Catalysed by acetyl-CoA carboxylase, biotin carboxylase subunit: MUG09_02615; acetyl-CoA carboxylase carboxyl transferase subunit alpha: accA (MUG09_02625); acetyl-CoA carboxylase carboxyl transferase subunit beta: MUG09_02620; acetyl-CoA carboxylase biotin carboxyl carrier protein: accB (MUG09_02610).
- Fumarate <=> (S)-Malate. (S)-Malate <=> Fumarate + H2O (R01082, EC 4.2.1.2). Catalysed by fumarate hydratase subunit alpha: MUG09_12540; fumarate hydratase subunit beta: MUG09_12535.
- Acetaldehyde <=> Acetyl-CoA. Acetaldehyde + CoA + NAD+ <=> Acetyl-CoA + NADH + H+ (R00228, EC 1.2.1.10). Catalysed by acetaldehyde dehydrogenase / alcohol dehydrogenase: adhE (MUG09_05490).
- Acetyl-CoA <=> Pyruvate. 2 Reduced ferredoxin + Acetyl-CoA + CO2 + 2 H+ <=> 2 Oxidized ferredoxin + Pyruvate + CoA (R01196, EC 1.2.7.1). Catalysed by pyruvate-ferredoxin/flavodoxin oxidoreductase: nifJ (MUG09_00325).
- Acetyl-CoA <=> Pyruvate. Pyruvate + CoA + Oxidized flavodoxin <=> Acetyl-CoA + CO2 + Reduced flavodoxin (R10866, EC 1.2.8.1). Catalysed by pyruvate-ferredoxin/flavodoxin oxidoreductase: nifJ.
- Pyruvate <=> Oxaloacetate. ATP + Pyruvate + HCO3- <=> ADP + Orthophosphate + Oxaloacetate (R00344, EC 6.4.1.1). Catalysed by pyruvate carboxylase subunit B: MUG09_03230.
- 2-Oxoglutarate <=> Isocitrate. Isocitrate + NADP+ <=> 2-Oxoglutarate + CO2 + NADPH + H+ (R00267, EC 1.1.1.42). Catalysed by isocitrate dehydrogenase: icd (MUG09_06695).
- Oxaloacetate + Acetyl-CoA <=> Citrate. Citrate + CoA <=> Acetyl-CoA + H2O + Oxaloacetate (R00351, EC 2.3.3.1). Catalysed by citrate synthase: MUG09_06705.
- Isocitrate <=> Oxalosuccinate. Isocitrate + NADP+ <=> Oxalosuccinate + NADPH + H+ (R01899, EC 1.1.1.42). Catalysed by isocitrate dehydrogenase: icd.
- Oxalosuccinate <=> 2-Oxoglutarate. Oxalosuccinate <=> 2-Oxoglutarate + CO2 (R00268, EC 1.1.1.42). Catalysed by isocitrate dehydrogenase: icd.
- 2-Oxoglutarate <=> L-Glutamate. L-Glutamate + NADP+ + H2O <=> 2-Oxoglutarate + Ammonia + NADPH + H+ (R00248, EC 1.4.1.13, 1.4.1.4). Catalysed by glutamate dehydrogenase (NADP+): gdhA (MUG09_00310), gdhA (MUG09_10435); glutamate synthase (NADPH) small chain: gltA (MUG09_11860).
- Glycine <=> L-Serine. 5,10-Methylenetetrahydrofolate + Glycine + H2O <=> Tetrahydrofolate + L-Serine (R00945, EC 2.1.2.1). Catalysed by glycine hydroxymethyltransferase: MUG09_11600.
- Hydroxypyruvate <=> D-Glycerate. D-Glycerate + NAD+ <=> Hydroxypyruvate + NADH + H+ (R01388, EC 1.1.1.29). Catalysed by glycerate dehydrogenase: MUG09_00895.
- D-Glycerate <=> 2-Phospho-D-glycerate. D-Glycerate + ATP <=> 2-Phospho-D-glycerate + ADP (R08572, EC 2.7.1.165). Catalysed by glycerate 2-kinase: MUG09_12080.
- 2-Phospho-D-glycerate <=> Phosphoenolpyruvate. 2-Phospho-D-glycerate <=> Phosphoenolpyruvate + H2O (R00658, EC 4.2.1.11). Catalysed by enolase 1/2/3: eno (MUG09_01135), eno (MUG09_12375).
- CO2 <=> CO. CO + H2O + 2 Oxidized ferredoxin <=> CO2 + 2 Reduced ferredoxin + 2 H+ (R07157, EC 1.2.7.4). Catalysed by anaerobic carbon-monoxide dehydrogenase iron sulfur subunit: MUG09_00545.
- 10-Formyltetrahydrofolate <=> 5,10-Methenyltetrahydrofolate. 5,10-Methenyltetrahydrofolate + H2O <=> 10-Formyltetrahydrofolate + H+ (R01655, EC 3.5.4.9). Catalysed by methylenetetrahydrofolate dehydrogenase (NADP+) / methenyltetrahydrofolate cyclohydrolase: folD (MUG09_07890).
- 5,10-Methenyltetrahydrofolate <=> 5,10-Methylenetetrahydrofolate. 5,10-Methylenetetrahydrofolate + NADP+ <=> 5,10-Methenyltetrahydrofolate + NADPH (R01220, EC 1.5.1.5). Catalysed by methylenetetrahydrofolate dehydrogenase (NADP+) / methenyltetrahydrofolate cyclohydrolase: folD.
- 5,10-Methylenetetrahydrofolate <=> 5-Methyltetrahydrofolate. 5-Methyltetrahydrofolate + NAD+ <=> 5,10-Methylenetetrahydrofolate + NADH + H+ (R07168, EC 1.5.1.54). Catalysed by methylenetetrahydrofolate reductase (NADH): metF (MUG09_00180).
- (2R)-3-Sulfolactate <=> 3-Sulfopyruvate. (2R)-3-Sulfolactate + NAD+ <=> 3-Sulfopyruvate + NADH + H+ (R07136, EC 1.1.1.337). Catalysed by L-2-hydroxycarboxylate dehydrogenase (NAD+): MUG09_03720, MUG09_13845.
- D-Glyceraldehyde <=> D-Glycerate. D-Glyceraldehyde + H2O + Oxidized ferredoxin <=> D-Glycerate + H+ + Reduced ferredoxin (R08571, EC 1.2.7.5). Catalysed by aldehyde:ferredoxin oxidoreductase: MUG09_14930.
- L-Xylulose 5-phosphate <=> L-Ribulose 5-phosphate. L-Ribulose 5-phosphate <=> L-Xylulose 5-phosphate (R03244, EC 5.1.3.22). Catalysed by L-ribulose-5-phosphate 3-epimerase: MUG09_12840.
- L-Ribulose 5-phosphate <=> D-Xylulose 5-phosphate (R05850, EC 5.1.3.4). Catalysed by L-ribulose-5-phosphate 4-epimerase: MUG09_06935.
- D-Fructose 6-phosphate <=> D-Fructose 1,6-bisphosphate. ATP + D-Fructose 6-phosphate <=> ADP + D-Fructose 1,6-bisphosphate (R00756, EC 2.7.1.11). Catalysed by 6-phosphofructokinase 1: MUG09_15565.
- Acetaldehyde <=> Acetate. Acetaldehyde + NAD+ + H2O <=> Acetate + NADH + H+ (R00710, EC 1.2.1.3). Catalysed by aldehyde dehydrogenase (NAD+): MUG09_02840, MUG09_06950.
- Glycolate <=> Glyoxylate. Glycolate + NAD+ <=> Glyoxylate + NADH + H+ (R00717, EC 1.1.1.29). Catalysed by glycerate dehydrogenase: MUG09_00895.
- Pyruvate <=> Phosphoenolpyruvate. ATP + Pyruvate <=> ADP + Phosphoenolpyruvate (R00200, EC 2.7.1.40). Catalysed by pyruvate kinase: pyk (MUG09_14785).
- Pyruvate <=> Acetyl-CoA. Pyruvate + CoA + NAD+ <=> Acetyl-CoA + CO2 + NADH + H+ (R00209, EC 1.2.1.104). Catalysed by pyruvate dehydrogenase E1 component: aceE (MUG09_13055); dihydrolipoyl dehydrogenase: lpdA (MUG09_12270), lpdA (MUG09_13045); pyruvate dehydrogenase E2 component (dihydrolipoyllysine-residue acetyltransferase): MUG09_12275, MUG09_13050.
- Pyruvate <=> Acetyl-CoA. Acetyl-CoA + Formate <=> CoA + Pyruvate (R00212, EC 2.3.1.54). Catalysed by formate C-acetyltransferase: pflB (MUG09_05975).
- Pyruvate + Succinate semialdehyde <=> 2,4-Dihydroxyhept-2-enedioate. Succinate semialdehyde + Pyruvate <=> 2,4-Dihydroxyhept-2-enedioate (R01647, EC 4.1.2.52). Catalysed by 4-hydroxy-2-oxoheptanedioate aldolase: MUG09_04450.
- Oxaloacetate <=> Phosphoenolpyruvate. GTP + Oxaloacetate <=> GDP + Phosphoenolpyruvate + CO2 (R00431, EC 4.1.1.32). Catalysed by phosphoenolpyruvate carboxykinase (GTP): MUG09_14570, MUG09_14575.
- Oxaloacetate <=> Phosphoenolpyruvate. ITP + Oxaloacetate <=> IDP + Phosphoenolpyruvate + CO2 (R00726, EC 4.1.1.32). Catalysed by phosphoenolpyruvate carboxykinase (GTP): MUG09_14570, MUG09_14575.
- L-Glutamate <=> L-Glutamine. 2 L-Glutamate + NADP+ <=> L-Glutamine + 2-Oxoglutarate + NADPH + H+ (R00114, EC 1.4.1.13). Catalysed by glutamate synthase (NADPH) small chain: gltA.
- 2-Oxoglutarate <=> Succinyl-CoA. 2-Oxoglutarate + CoA + NAD+ <=> Succinyl-CoA + CO2 + NADH + H+ (R08549, EC 1.2.1.105). Catalysed by dihydrolipoyl dehydrogenase: lpdA.
- L-Glutamate <=> L-Glutamyl-tRNA(Glu). tRNA(Glu) + L-Glutamate + ATP <=> L-Glutamyl-tRNA(Glu) + Diphosphate + AMP (R05578, EC 6.1.1.17). Catalysed by glutamyl-tRNA synthetase: gltX (MUG09_10470).
- 3-Phospho-D-glycerate <=> 3-Phosphonooxypyruvate. 3-Phospho-D-glycerate + NAD+ <=> 3-Phosphonooxypyruvate + NADH + H+ (R01513, EC 1.1.1.95). Catalysed by D-3-phosphoglycerate dehydrogenase / 2-oxoglutarate reductase: MUG09_04240, MUG09_09220.
- D-Fructose 6-phosphate <=> D-Fructose 1,6-bisphosphate. Diphosphate + D-Fructose 6-phosphate <=> Orthophosphate + D-Fructose 1,6-bisphosphate (R00764, EC 2.7.1.90). Catalysed by diphosphate-dependent phosphofructokinase: MUG09_09790.
- D-Ribose 5-phosphate <=> 5-Phospho-alpha-D-ribose 1-diphosphate. ATP + D-Ribose 5-phosphate <=> AMP + 5-Phospho-alpha-D-ribose 1-diphosphate (R01049, EC 2.7.6.1). Catalysed by ribose-phosphate pyrophosphokinase: prs (MUG09_10845).
- Glutaconyl-1-CoA <=> Crotonoyl-CoA. Glutaconyl-1-CoA <=> Crotonoyl-CoA + CO2 (R03028, EC 1.3.8.6, 7.2.4.5). Catalysed by carboxybiotin decarboxylase: MUG09_03040, MUG09_03225.
- L-Serine <=> O-Acetyl-L-serine. L-Serine + Acetyl-CoA <=> O-Acetyl-L-serine + CoA (R00586, EC 2.3.1.30). Catalysed by serine O-acetyltransferase: MUG09_10630.
- Hydrogen sulfide + O-Acetyl-L-serine <=> Acetate + L-Cysteine. O-Acetyl-L-serine + Hydrogen sulfide <=> L-Cysteine + Acetate (R00897, EC 2.5.1.47). Catalysed by cysteine synthase: MUG09_10065.
- L-Serine <=> 5,10-Methylenetetrahydromethanopterin. L-Serine + 5,6,7,8-Tetrahydromethanopterin <=> 5,10-Methylenetetrahydromethanopterin + Glycine + H2O (R09099, EC 2.1.2.1). Catalysed by glycine hydroxymethyltransferase: MUG09_11600.
- 2-Phospho-D-glycerate <=> 3-Phospho-D-glycerate (R01518, EC 5.4.2.12). Catalysed by 2,3-bisphosphoglycerate-independent phosphoglycerate mutase: gpmI (MUG09_00130).
- alpha-D-Glucose 6-phosphate <=> beta-D-Fructose 6-phosphate (R02740, EC 5.3.1.9). Catalysed by glucose-6-phosphate isomerase: MUG09_15535.
- 2-Dehydro-3-deoxy-D-gluconate <=> (4S)-4,6-Dihydroxy-2,5-dioxohexanoate. 2-Dehydro-3-deoxy-D-gluconate + NAD+ <=> (4S)-4,6-Dihydroxy-2,5-dioxohexanoate + NADH + H+ (R01542, EC 1.1.1.127). Catalysed by 2-dehydro-3-deoxy-D-gluconate 5-dehydrogenase: MUG09_15845.
- L-Aspartate 4-semialdehyde <=> (2S,4S)-4-Hydroxy-2,3,4,5-tetrahydrodipicolinate. L-Aspartate 4-semialdehyde + Pyruvate <=> (2S,4S)-4-Hydroxy-2,3,4,5-tetrahydrodipicolinate + H2O (R10147, EC 4.3.3.7). Catalysed by 4-hydroxy-tetrahydrodipicolinate synthase: MUG09_00930, MUG09_04255, dapA (MUG09_06260), dapA (MUG09_06275), MUG09_09280, MUG09_14480.
- L-2,4-Diaminobutanoate <=> 1,3-Diaminopropane. L-2,4-Diaminobutanoate <=> 1,3-Diaminopropane + CO2 (R07650, EC 4.1.1.86). Catalysed by L-2,4-diaminobutyrate decarboxylase: MUG09_08830.
- D-Tagaturonate <=> D-Fructuronate (R11624, EC 5.1.2.7). Catalysed by tagaturonate epimerase: MUG09_14940.
- Xanthine <=> Urate. Xanthine + NAD+ + H2O <=> Urate + NADH + H+ (R02103, EC 1.17.1.4). Catalysed by xanthine dehydrogenase molybdenum-binding subunit: xdhA (MUG09_13620); xanthine dehydrogenase FAD-binding subunit: xdhB (MUG09_13625); xanthine dehydrogenase iron-sulfur-binding subunit: MUG09_13630.
- Ammonia <=> L-Glutamine. ATP + L-Glutamate + Ammonia <=> ADP + Orthophosphate + L-Glutamine (R00253, EC 6.3.1.2). Catalysed by glutamine synthetase: MUG09_00530, MUG09_00565, MUG09_06600.
- 3'-Phosphoadenylyl sulfate <=> Adenylyl sulfate. 3'-Phosphoadenylyl sulfate + H2O <=> Adenylyl sulfate + Orthophosphate (R00508, EC 3.1.3.7). Catalysed by bifunctional oligoribonuclease and PAP phosphatase NrnA: MUG09_06050.
- Carbamoyl phosphate <=> Ammonia + CO2. ATP + Ammonia + HCO3- <=> ADP + Carbamoyl phosphate + H2O (R00150, EC 2.7.2.2). Catalysed by carbamate kinase: arcC (MUG09_09250).
- UDP-glucose <=> UDP-glucuronate. UDP-glucose + H2O + 2 NAD+ <=> UDP-glucuronate + 2 NADH + 2 H+ (R00286, EC 1.1.1.22). Catalysed by UDPglucose 6-dehydrogenase: MUG09_02285.
- O-Phospho-L-serine <=> L-Serine. O-Phospho-L-serine + H2O <=> L-Serine + Orthophosphate (R00582, EC 3.1.3.3). Catalysed by phosphoserine / homoserine phosphotransferase: thrH (MUG09_05080).
- (R)-Lactate <=> Pyruvate. (R)-Lactate + NAD+ <=> Pyruvate + NADH + H+ (R00704, EC 1.1.1.28). Catalysed by D-lactate dehydrogenase: MUG09_04615.
- Ethanol <=> Acetaldehyde. Ethanol + NADP+ <=> Acetaldehyde + NADPH + H+ (R00746, EC 1.1.1.2). Catalysed by alcohol dehydrogenase (NADP+): MUG09_12215.
- Ethanol <=> Acetaldehyde. Ethanol + NAD+ <=> Acetaldehyde + NADH + H+ (R00754, EC 1.1.1.1). Catalysed by alcohol dehydrogenase: MUG09_03125; acetaldehyde dehydrogenase / alcohol dehydrogenase: adhE.
- D-Fructose 1-phosphate <=> Glycerone phosphate. D-Fructose 1-phosphate <=> Glycerone phosphate + D-Glyceraldehyde (R02568, EC 4.1.2.13). Catalysed by fructose-bisphosphate aldolase, class II: MUG09_10150, MUG09_16185, MUG09_16280.
- D-Glucose 1-phosphate <=> alpha-D-Glucose. D-Glucose 1-phosphate + H2O <=> alpha-D-Glucose + Orthophosphate (R00947, EC 3.1.3.10). Catalysed by glucose-1-phosphatase: MUG09_05395, MUG09_06580, MUG09_14210.
- alpha-D-Glucose <=> beta-D-Glucose (R01602, EC 5.1.3.3). Catalysed by aldose 1-epimerase: MUG09_10365, MUG09_14250.
- beta-D-Glucose <=> beta-D-Glucose 6-phosphate. ATP + beta-D-Glucose <=> ADP + beta-D-Glucose 6-phosphate (R01600, EC 2.7.1.1). Catalysed by hexokinase: MUG09_11500.
- alpha-D-Glucose <=> alpha-D-Glucose 6-phosphate. ATP + alpha-D-Glucose <=> ADP + alpha-D-Glucose 6-phosphate (R01786, EC 2.7.1.1). Catalysed by hexokinase: MUG09_11500.
- D-Glucose 1-phosphate <=> alpha-D-Glucose 6-phosphate (R00959, EC 5.4.2.2). Catalysed by phosphoglucomutase: MUG09_10680, MUG09_11490.
- Butanal <=> Butanoyl-CoA. Butanal + CoA + NAD+ <=> Butanoyl-CoA + NADH + H+ (R01172, EC 1.2.1.10). Catalysed by acetaldehyde dehydrogenase / alcohol dehydrogenase: adhE.
- Butanoyl-CoA <=> Crotonoyl-CoA. Butanoyl-CoA + NAD+ <=> Crotonoyl-CoA + NADH + H+ (R01171, EC 1.3.1.44). Catalysed by enoyl-[acyl-carrier protein] reductase / trans-2-enoyl-CoA reductase (NAD+): MUG09_02580.
- myo-Inositol <=> 2,4,6/3,5-Pentahydroxycyclohexanone. myo-Inositol + NAD+ <=> 2,4,6/3,5-Pentahydroxycyclohexanone + NADH + H+ (R01183, EC 1.1.1.18). Catalysed by myo-inositol 2-dehydrogenase / D-chiro-inositol 1-dehydrogenase: iolG (MUG09_02855), MUG09_02865, MUG09_02880.
- 2,4,6/3,5-Pentahydroxycyclohexanone <=> 3D-3,5/4-Trihydroxycyclohexane-1,2-dione. 2,4,6/3,5-Pentahydroxycyclohexanone <=> 3D-3,5/4-Trihydroxycyclohexane-1,2-dione + H2O (R02782, EC 4.2.1.44). Catalysed by inosose dehydratase: iolE (MUG09_02845).
- 3D-3,5/4-Trihydroxycyclohexane-1,2-dione <=> 5-Deoxy-D-glucuronate. 3D-3,5/4-Trihydroxycyclohexane-1,2-dione + H2O <=> 5-Deoxy-D-glucuronate (R08603, EC 3.7.1.22). Catalysed by 3D-(3,5/4)-trihydroxycyclohexane-1,2-dione acylhydrolase (decyclizing): iolD (MUG09_02850).
- 5-Deoxy-D-glucuronate <=> 2-Deoxy-5-keto-D-gluconic acid (R08503, EC 5.3.1.30). Catalysed by 5-deoxy-glucuronate isomerase: MUG09_14405.
- D-Glucuronate <=> D-Fructuronate (R01482, EC 5.3.1.12). Catalysed by glucuronate isomerase: uxaC.
- L-Homoserine <=> O-Phospho-L-homoserine. ATP + L-Homoserine <=> ADP + O-Phospho-L-homoserine (R01771, EC 2.7.1.39). Catalysed by phosphoserine / homoserine phosphotransferase: thrH.
- O-Phospho-L-homoserine <=> L-Threonine. O-Phospho-L-homoserine + H2O <=> L-Threonine + Orthophosphate (R01466, EC 4.2.3.1). Catalysed by threonine synthase: thrC (MUG09_09560), MUG09_10070.
- L-Threonine <=> Glycine. L-Threonine <=> Glycine + Acetaldehyde (R00751, EC 4.1.2.48). Catalysed by threonine aldolase: MUG09_12185.
- L-Homoserine <=> L-Aspartate 4-semialdehyde. L-Homoserine + NAD+ <=> L-Aspartate 4-semialdehyde + NADH + H+ (R01773, EC 1.1.1.3). Catalysed by bifunctional aspartokinase / homoserine dehydrogenase 1: thrA.
- L-Homoserine <=> L-Aspartate 4-semialdehyde. L-Homoserine + NADP+ <=> L-Aspartate 4-semialdehyde + NADPH + H+ (R01775, EC 1.1.1.3). Catalysed by bifunctional aspartokinase / homoserine dehydrogenase 1: thrA.
- L-Homoserine <=> O-Succinyl-L-homoserine. Succinyl-CoA + L-Homoserine <=> CoA + O-Succinyl-L-homoserine (R01777, EC 2.3.1.46). Catalysed by homoserine O-succinyltransferase/O-acetyltransferase: metA (MUG09_09650).
- Digalacturonate <=> D-Galacturonate. Digalacturonate + H2O <=> 2 D-Galacturonate (R07413, EC 3.2.1.67). Catalysed by galacturan 1,4-alpha-galacturonidase: MUG09_14065.
- L-Rhamnose <=> L-Rhamnulose (R02437, EC 5.3.1.14). Catalysed by L-rhamnose isomerase: MUG09_12320.
- L-Rhamnulose <=> L-Rhamnulose 1-phosphate. ATP + L-Rhamnulose <=> ADP + L-Rhamnulose 1-phosphate (R03014, EC 2.7.1.5). Catalysed by rhamnulokinase: MUG09_12245.
- D-Mannonate <=> D-Fructuronate. D-Mannonate + NAD+ <=> D-Fructuronate + NADH + H+ (R02454, EC 1.1.1.57). Catalysed by fructuronate reductase: MUG09_12405.
- 6-Hydroxyhexanoic acid <=> Adipate semialdehyde. 6-Hydroxyhexanoic acid + NADP+ <=> Adipate semialdehyde + NADPH + H+ (R05231, EC 1.1.1.2). Catalysed by alcohol dehydrogenase (NADP+): MUG09_12215.
- meso-2,6-Diaminoheptanedioate <=> L-Lysine. meso-2,6-Diaminoheptanedioate <=> L-Lysine + CO2 (R00451, EC 4.1.1.20). Catalysed by diaminopimelate decarboxylase: MUG09_06285.
- L-Fucose <=> L-Fuculose (R03163, EC 5.3.1.25, 5.3.1.3). Catalysed by L-fucose/D-arabinose isomerase: MUG09_12335.
- L-Fuculose 1-phosphate <=> (S)-Lactaldehyde + Glycerone phosphate. L-Fuculose 1-phosphate <=> Glycerone phosphate + (S)-Lactaldehyde (R02262, EC 4.1.2.17). Catalysed by L-fuculose-phosphate aldolase: MUG09_15765.
- D-Fructose <=> D-Fructose 1-phosphate. Protein N(pi)-phospho-L-histidine + D-Fructose <=> Protein histidine + D-Fructose 1-phosphate (R03232, EC 2.7.1.202). Catalysed by fructose PTS system EIIA component: MUG09_11855.
- D-Allose 6-phosphate <=> D-Allulose 6-phosphate (R09030, EC 5.3.1.6). Catalysed by ribose 5-phosphate isomerase B: MUG09_11555, MUG09_12475.
- O-Phospho-L-serine <=> 3-Phosphonooxypyruvate. O-Phospho-L-serine + 2-Oxoglutarate <=> 3-Phosphonooxypyruvate + L-Glutamate (R04173, EC 2.6.1.52). Catalysed by phosphoserine aminotransferase: serC (MUG09_09215).
- 2,3,4,5-Tetrahydrodipicolinate <=> (2S,4S)-4-Hydroxy-2,3,4,5-tetrahydrodipicolinate. 2,3,4,5-Tetrahydrodipicolinate + NAD+ + H2O <=> (2S,4S)-4-Hydroxy-2,3,4,5-tetrahydrodipicolinate + NADH + H+ (R04198, EC 1.17.1.8). Catalysed by 4-hydroxy-tetrahydrodipicolinate reductase: dapB (MUG09_06255), dapB (MUG09_06270).
- 2,3,4,5-Tetrahydrodipicolinate <=> (2S,4S)-4-Hydroxy-2,3,4,5-tetrahydrodipicolinate. 2,3,4,5-Tetrahydrodipicolinate + NADP+ + H2O <=> (2S,4S)-4-Hydroxy-2,3,4,5-tetrahydrodipicolinate + NADPH + H+ (R04199, EC 1.17.1.8). Catalysed by 4-hydroxy-tetrahydrodipicolinate reductase: dapB.
- N-Succinyl-LL-2,6-diaminoheptanedioate <=> N-Succinyl-2-L-amino-6-oxoheptanedioate. N-Succinyl-LL-2,6-diaminoheptanedioate + 2-Oxoglutarate <=> N-Succinyl-2-L-amino-6-oxoheptanedioate + L-Glutamate (R04475, EC 2.6.1.17). Catalysed by acetylornithine/N-succinyldiaminopimelate aminotransferase: MUG09_00610.
- Chloroacetaldehyde <=> Chloroacetic acid. Chloroacetaldehyde + NAD+ + H2O <=> Chloroacetic acid + NADH + H+ (R05286, EC 1.2.1.3). Catalysed by aldehyde dehydrogenase (NAD+): MUG09_02840, MUG09_06950.
- Chloroacetic acid <=> Glycolate. Chloroacetic acid + H2O <=> Glycolate + Hydrochloric acid (R05287, EC 3.8.1.2). Catalysed by 2-haloacid dehalogenase: MUG09_12525.
- trans-3-Chloro-2-propene-1-ol <=> trans-3-Chloroallyl aldehyde. trans-3-Chloro-2-propene-1-ol + NAD+ <=> trans-3-Chloroallyl aldehyde + NADH + H+ (R05233, EC 1.1.1.1). Catalysed by alcohol dehydrogenase: MUG09_03125; acetaldehyde dehydrogenase / alcohol dehydrogenase: adhE.
- trans-3-Chloroallyl aldehyde <=> trans-3-Chloroacrylic acid. trans-3-Chloroallyl aldehyde + H2O <=> trans-3-Chloroacrylic acid + 2 H+ (R05237, EC 1.2.1.3). Catalysed by aldehyde dehydrogenase (NAD+): MUG09_02840, MUG09_06950.
- cis-3-Chloro-2-propene-1-ol <=> cis-3-Chloroallyl aldehyde. cis-3-Chloro-2-propene-1-ol + NAD+ <=> cis-3-Chloroallyl aldehyde + NADH + H+ (R05234, EC 1.1.1.1). Catalysed by alcohol dehydrogenase: MUG09_03125; acetaldehyde dehydrogenase / alcohol dehydrogenase: adhE.
- cis-3-Chloroallyl aldehyde <=> cis-3-Chloroacrylic acid. cis-3-Chloroallyl aldehyde + H2O <=> cis-3-Chloroacrylic acid + 2 H+ (R05238, EC 1.2.1.3). Catalysed by aldehyde dehydrogenase (NAD+): MUG09_02840, MUG09_06950.
- Phenylpropanoate <=> trans-Cinnamate. Phenylpropanoate + NAD+ <=> trans-Cinnamate + NADH + H+ (R02252, EC 1.3.1.31). Catalysed by 2-enoate reductase: MUG09_08475.
- Hydroxyatrazine <=> N-Isopropylammelide. Hydroxyatrazine + H2O <=> N-Isopropylammelide + Ethylamine (R05559, EC 3.5.4.43). Catalysed by hydroxydechloroatrazine ethylaminohydrolase: MUG09_02485.
- 2-Chloro-4-hydroxy-6-amino-1,3,5-triazine <=> Ammelide. 2-Chloro-4-hydroxy-6-amino-1,3,5-triazine + H2O <=> Ammelide + Hydrochloric acid (R06966, EC 3.5.4.43). Catalysed by hydroxydechloroatrazine ethylaminohydrolase: MUG09_02485.
- D-Mannonate <=> 2-Dehydro-3-deoxy-D-gluconate. D-Mannonate <=> 2-Dehydro-3-deoxy-D-gluconate + H2O (R05606, EC 4.2.1.8). Catalysed by mannonate dehydratase: uxuA (MUG09_12395); mannonate dehydratase: MUG09_15850.
- 1-Hydroxymethylnaphthalene <=> 1-Naphthaldehyde. 1-Hydroxymethylnaphthalene + NAD+ <=> 1-Naphthaldehyde + NADH + H+ (R06917, EC 1.1.1.1). Catalysed by alcohol dehydrogenase: MUG09_03125; acetaldehyde dehydrogenase / alcohol dehydrogenase: adhE.
- (2-Naphthyl)methanol <=> 2-Naphthaldehyde. (2-Naphthyl)methanol + NAD+ <=> 2-Naphthaldehyde + NADH + H+ (R06927, EC 1.1.1.1). Catalysed by alcohol dehydrogenase: MUG09_03125; acetaldehyde dehydrogenase / alcohol dehydrogenase: adhE.
- 2,4-Diamino-6-nitrotoluene <=> 2,4-Diamino-6-hydroxylaminotoluene (R08034, EC 1.12.99.6, 1.2.7.1). Catalysed by anaerobic carbon-monoxide dehydrogenase iron sulfur subunit: MUG09_00545.
- 1D-chiro-Inositol <=> 1-Keto-D-chiro-inositol. 1D-chiro-Inositol + NAD+ <=> 1-Keto-D-chiro-inositol + NADH + H+ (R09951, EC 1.1.1.369). Catalysed by myo-inositol 2-dehydrogenase / D-chiro-inositol 1-dehydrogenase: iolG, MUG09_02865, MUG09_02880.
- 1-Keto-D-chiro-inositol <=> 2,4,6/3,5-Pentahydroxycyclohexanone (R09952, EC 5.3.99.11). Catalysed by 2-keto-myo-inositol isomerase: MUG09_02705.

## Other genes on the map
- kduI (MUG09_07190): 5-dehydro-4-deoxy-D-glucuronate isomerase [K01815; EC 5.3.1.17]
- fucU (MUG09_12330): L-fucose mutarotase [K02431; EC 5.1.3.29]
- MUG09_00295: cupin domain-containing protein [K26933; EC 4.2.99.25]
- MUG09_16155: cupin domain-containing protein [K26933; EC 4.2.99.25]

## Modules complete in this genome
- Pentose phosphate pathway (Pentose phosphate cycle) (M00004)
- Pentose phosphate pathway, oxidative phase, glucose-6P => ribulose-5P (M00006)
- Pentose phosphate pathway, non-oxidative phase, fructose-6P => ribose-5P (M00007)
- Galacturonate degradation, bacteria, galacturonate => pyruvate + glyceraldehyde-3P (M00631)
- Phosphate acetyltransferase-acetate kinase pathway, acetyl-CoA => acetate (M00579)
- CAM (Crassulacean acid metabolism), light (M00169)
